Succinivibrio_dextrinosolvens (ChildrenGutMicrobialGEMs): Reactions with no subsystem (part 2 of 3)
Organism: Succinivibrio dextrinosolvens
463 reactions.

132. CDP-diacylglycerol synthetase (n-C12:0), EC 2.7.7.41
   CTP + 1,2-didodecanoyl-sn-glycerol 3-phosphate <=> PPi + CDP-1,2-didodecanoylglycerol  (cytosol)

133. Phosphatidylglycerol synthase (n-C12:0), EC 2.7.8.5
   Glycerol-3-phosphate + CDP-1,2-didodecanoylglycerol <=> CMP + Phosphatidylglycerophosphate didodecanoyl  (cytosol)

134. phosphatidylglycerol phosphate phosphatase (n-C14:0), EC 3.1.3.27
   H2O + Phosphatidylglycerophosphate didodecanoyl => H+ + Phosphate + Phosphatidylglycerol didodecanoyl  (cytosol)

135. Phosphatidylserine syntase (n-C12:0), EC 2.7.8.8
   L-Serine + CDP-1,2-didodecanoylglycerol => H+ + CMP + phosphatidylserine didodecanoyl  (cytosol)

136. Phosphatidylserine decarboxylase (n-C12:0), EC 4.1.1.65
   2 H+ + phosphatidylserine didodecanoyl <=> CO2 + phosphatidylethanolamine didodecanoyl  (cytosol)

137. Lysophospholipase L1 (2-acylglycerophosphotidate, n-C12:0) (periplasm), EC 3.1.1.5
   H2O + 1-dodecanoyl-sn-glycerol 3-phosphate <=> H+ + Glycerol-3-phosphate + ddca  (cytosol)

138. Phosphatidylglycerol synthase (n-C18:0), EC 2.7.8.5
   Glycerol-3-phosphate + CDP-1,2-dioctadecanoylglycerol <=> CMP + Phosphatidylglycerophosphate dioctadecanoyl  (cytosol)

139. phosphatidylglycerol phosphate phosphatase (n-C18:0), EC 3.1.3.27
   H2O + Phosphatidylglycerophosphate dioctadecanoyl => H+ + Phosphate + Phosphatidylglycerol dioctadecanoyl  (cytosol)

140. stearoyl-cardiolipin synthase
   2 Phosphatidylglycerol dioctadecanoyl => Glycerol + Stearoylcardiolipin (B. subtilis)  (cytosol)
   Genes: unknown gene

141. glycerol-3-phosphate acyltransferase (C14:0), EC 2.3.1.15
   Glycerol-3-phosphate + Myristoyl-ACP => ACP + 1-tetradecanoyl-sn-glycerol 3-phosphate  (cytosol)

142. 1-tetradecanoyl-sn-glycerol 3-phosphate O-acyltransferase (n-C14:0), EC 2.3.1.51
   1-tetradecanoyl-sn-glycerol 3-phosphate + Myristoyl-ACP => ACP + 1,2-ditetradecanoyl-sn-glycerol 3-phosphate  (cytosol)

143. Lysophospholipase L2 (2-acylglycerophosphotidate, n-C14:0), EC 3.1.1.5
   H2O + 2-tetradecanoyl-sn-glycerol 3-phosphate <=> H+ + Glycerol-3-phosphate + Myristic acid  (cytosol)

144. Lysophospholipase L2 (2-acylglycerophosphotidate, n-C16:0), EC 3.1.1.5
   H2O + 2-hexadecanoyl-sn-glycerol 3-phosphate <=> H+ + Glycerol-3-phosphate + Palmitate  (cytosol)

145. glycerol-3-phosphate acyltransferase (C14:1), EC 2.3.1.15
   Glycerol-3-phosphate + Tetradecenoyl-ACP => ACP + 1-tetradec-7-enoyl-sn-glycerol 3-phosphate  (cytosol)

146. 1-tetradec-7-enoyl-sn-glycerol 3-phosphate O-acyltransferase (n-C14:1), EC 2.3.1.51
   Tetradecenoyl-ACP + 1-tetradec-7-enoyl-sn-glycerol 3-phosphate => ACP + 1,2-ditetradec-7-enoyl-sn-glycerol 3-phosphate  (cytosol)

147. CDP-diacylglycerol synthetase (n-C14:1), EC 2.7.7.41
   CTP + 1,2-ditetradec-7-enoyl-sn-glycerol 3-phosphate <=> PPi + CDP-1,2-ditetradec-7-enoylglycerol  (cytosol)

148. Phosphatidylserine syntase (n-C14:1), EC 2.7.8.8
   L-Serine + CDP-1,2-ditetradec-7-enoylglycerol => H+ + CMP + phosphatidylserine ditetradec-7-enoyl  (cytosol)

149. Phosphatidylserine decarboxylase (n-C14:1), EC 4.1.1.65
   2 H+ + phosphatidylserine ditetradec-7-enoyl <=> CO2 + phosphatidylethanolamine ditetradec-7-enoyl  (cytosol)

150. diacylglycerol kinase (n-C14:1), EC 2.7.1.107
   ATP + 1,2-Diacyl-sn-glycerol ditetradec-7-enoyl <=> ADP + 1,2-ditetradec-7-enoyl-sn-glycerol 3-phosphate  (cytosol)

151. Lysophospholipase L1 (2-acylglycerophosphotidate, n-C14:1) (periplasm), EC 3.1.1.5
   H2O + 1-tetradec-7-enoyl-sn-glycerol 3-phosphate => H+ + Glycerol-3-phosphate + tetradecenoate  (cytosol)

152. Phosphatidylglycerol synthase (n-C16:1), EC 2.7.8.5
   Glycerol-3-phosphate + CDP-1,2-dihexadec-9-enoylglycerol <=> CMP + Phosphatidylglycerophosphate dihexadec-9-enoyl  (cytosol)

153. phosphatidylglycerol phosphate phosphatase (n-C16:1), EC 3.1.3.27
   H2O + Phosphatidylglycerophosphate dihexadec-9-enoyl => H+ + Phosphate + Phosphatidylglycerol dihexadec-9-enoyl  (cytosol)

154. glycerol-3-phosphate acyltransferase (C16:1), EC 2.3.1.15
   Glycerol-3-phosphate + Hexadecenoyl-ACP => 1-hexadec-9-enoyl-sn-glycerol 3-phosphate + ACP  (cytosol)

155. 1-hexadec-7-enoyl-sn-glycerol 3-phosphate O-acyltransferase (n-C16:1), EC 2.3.1.51
   1-hexadec-9-enoyl-sn-glycerol 3-phosphate + Hexadecenoyl-ACP => ACP + 1,2-dihexadec-9-enoyl-sn-glycerol 3-phosphate  (cytosol)

156. diacylglycerol kinase (n-C16:1), EC 2.7.1.107
   ATP + 1,2-Diacyl-sn-glycerol dihexadec-9-enoyl <=> ADP + 1,2-dihexadec-9-enoyl-sn-glycerol 3-phosphate  (cytosol)

157. CDP-diacylglycerol synthetase (n-C16:1), EC 2.7.7.41
   CTP + 1,2-dihexadec-9-enoyl-sn-glycerol 3-phosphate <=> PPi + CDP-1,2-dihexadec-9-enoylglycerol  (cytosol)

158. Phosphatidylserine syntase (n-C16:1), EC 2.7.8.8
   L-Serine + CDP-1,2-dihexadec-9-enoylglycerol => H+ + CMP + phosphatidylserine dihexadec-9-enoyl  (cytosol)

159. Phosphatidylserine decarboxylase (n-C16:1), EC 4.1.1.65
   2 H+ + phosphatidylserine dihexadec-9-enoyl <=> CO2 + phosphatidylethanolamine dihexadec-9enoyl  (cytosol)

160. Lysophospholipase L1 (2-acylglycerophosphoethanolamine, n-C14:1) (periplasm), EC 3.1.1.5
   H2O + 1-Acyl-sn-glycero-3-phosphoethanolamine tetradec-7-enoyl <=> H+ + Glycerophosphoethanolamine + tetradecenoate  (cytosol)

161. Lysophospholipase L1 (2-acylglycerophosphoethanolamine, n-C16:1) (periplasm), EC 3.1.1.5
   H2O + 1-Acyl-sn-glycero-3-phosphoethanolamine hexadec-9-enoyl <=> H+ + hexadecenoate + Glycerophosphoethanolamine  (cytosol)

162. Lysophospholipase L1 (2-acylglycerophosphoethanolamine, n-C18:1) (periplasm), EC 3.1.1.5
   H2O + L-2-Lysophosphatidylethanolamine <=> H+ + octadecenoate + Glycerophosphoethanolamine  (cytosol)

163. Lysophospholipase L2 (2-acylglycerophosphoethanolamine, n-C18:1), EC 3.1.1.5
   H2O + 2-Acyl-sn-glycero-3-phosphoethanolamine octadec-11-enoyl <=> H+ + octadecenoate + Glycerophosphoethanolamine  (cytosol)

164. Lysophospholipase L1 (2-acylglycerophosphoethanolamine, n-C12:0) (periplasm), EC 3.1.1.5
   H2O + 1-Acyl-sn-glycero-3-phosphoethanolamine dodecanoyl <=> H+ + Glycerophosphoethanolamine + ddca  (cytosol)

165. Lysophospholipase L1 (2-acylglycerophosphoethanolamine, n-C18:0) (periplasm), EC 3.1.1.5
   H+ + H2O + L-2-Lysophosphatidylethanolamine <=> Glycerophosphoethanolamine + ocdca  (cytosol)

166. Lysophospholipase L1 (2-acylglycerophosphoethanolamine, n-C16:0) (periplasm), EC 3.1.1.5
   H2O + 1-Acyl-sn-glycero-3-phosphoethanolamine hexadecanoyl <=> H+ + Glycerophosphoethanolamine + Palmitate  (cytosol)

167. Lysophospholipase L2 (2-acylglycerophosphoethanolamine, n-C16:0), EC 3.1.1.5
   H2O + 2-Acyl-sn-glycero-3-phosphoethanolamine (n-C16:0) <=> H+ + Glycerophosphoethanolamine + Palmitate  (cytosol)

168. Lysophospholipase L2 (2-acylglycerophosphoglycerol, n-C16:0), EC 3.1.1.5
   H2O + 2-Acyl-sn-glycero-3-phosphoglycerol hexadecanoyl <=> H+ + Glycerophosphoglycerol + Palmitate  (cytosol)

169. Lysophospholipase L1 (2-acylglycerophosphoglycerol, n-C16:0) (periplasm), EC 3.1.1.5
   H2O + 1-Acyl-sn-glycero-3-phosphoglycerol hexadecanoyl <=> H+ + Glycerophosphoglycerol + Palmitate  (cytosol)

170. Lysophospholipase L2 (2-acylglycerophosphoglycerol, n-C18:0), EC 3.1.1.5
   H2O + 2-Acyl-sn-glycero-3-phosphoglycerol octadecanoyl <=> H+ + Glycerophosphoglycerol + ocdca  (cytosol)

171. fatty-acid--CoA ligase (octadecanoate), EC 6.2.1.3
   H+ + ATP + CoA + ocdca => PPi + AMP + strcoa  (cytosol)

172. stearoyl-1-acylglycerol-3-phosphate O-acyltransferase, EC 2.3.1.51
   1-octadecanoyl-sn-glycerol 3-phosphate + strcoa => CoA + 1,2-dioctadecanoyl-sn-glycerol 3-phosphate  (cytosol)

173. CDP-diacylglycerol synthetase (n-C18:0), EC 2.7.7.41
   CTP + 1,2-dioctadecanoyl-sn-glycerol 3-phosphate <=> PPi + CDP-1,2-dioctadecanoylglycerol  (cytosol)

174. Phosphatidylserine syntase (n-C18:0), EC 2.7.8.8
   L-Serine + CDP-1,2-dioctadecanoylglycerol => H+ + CMP + phosphatidylserine dioctadecanoyl  (cytosol)

175. Phosphatidylserine decarboxylase (n-C18:0), EC 4.1.1.65
   2 H+ + phosphatidylserine dioctadecanoyl <=> CO2 + phosphatidylethanolamine dioctadecanoyl  (cytosol)

176. diacylglycerol kinase (n-C18:0), EC 2.7.1.107
   ATP + 1,2-Diacyl-sn-glycerol dioctadecanoyl <=> ADP + 1,2-dioctadecanoyl-sn-glycerol 3-phosphate  (cytosol)

177. Lysophospholipase L2 (2-acylglycerophosphoethanolamine, n-C18:0), EC 3.1.1.5
   H2O + 2-Acyl-sn-glycero-3-phosphoethanolamine (n-C18:0) <=> H+ + Glycerophosphoethanolamine + ocdca  (cytosol)

178. Lysophospholipase L2 (2-acylglycerophosphoethanolamine, n-C12:0), EC 3.1.1.5
   H2O + 2-Acyl-sn-glycero-3-phosphoethanolamine dodecanoyl <=> H+ + Glycerophosphoethanolamine + ddca  (cytosol)

179. Lysophospholipase L2 (2-acylglycerophosphoethanolamine, n-C16:1), EC 3.1.1.5
   H2O + 2-Acyl-sn-glycero-3-phosphoethanolamine hexadec-9-enoyl <=> H+ + hexadecenoate + Glycerophosphoethanolamine  (cytosol)

180. Lysophospholipase L1 (2-acylglycerophosphoethanolamine, n-C14:0) (periplasm), EC 3.1.1.5
   H2O + 1-Acyl-sn-glycero-3-phosphoethanolamine tetradecanoyl <=> H+ + Glycerophosphoethanolamine + Myristic acid  (cytosol)

181. Lysophospholipase L2 (2-acylglycerophosphoethanolamine, n-C14:0), EC 3.1.1.5
   H2O + 2-Acyl-sn-glycero-3-phosphoethanolamine tetradecanoyl <=> H+ + Glycerophosphoethanolamine + Myristic acid  (cytosol)

182. fatty-acid--CoA ligase (tetradecanoate), EC 6.2.1.3
   H+ + ATP + CoA + Myristic acid => PPi + AMP + Myristoyl-CoA  (cytosol)

183. Lysophospholipase L1 (2-acylglycerophosphoglycerol, n-C14:0) (periplasm), EC 3.1.1.5
   H2O + 1-Acyl-sn-glycero-3-phosphoglycerol tetradecanoyl <=> H+ + Glycerophosphoglycerol + Myristic acid  (cytosol)

184. Lysophospholipase L1 (2-acylglycerophosphoglycerol, n-C12:0) (periplasm), EC 3.1.1.5
   H2O + 1-Acyl-sn-glycero-3-phosphoglycerol dodecanoyl <=> H+ + Glycerophosphoglycerol + ddca  (cytosol)

185. Lysophospholipase L2 (2-acylglycerophosphoglycerol, n-C12:0), EC 3.1.1.5
   H2O + 2-Acyl-sn-glycero-3-phosphoglycerol dodecanoyl <=> H+ + Glycerophosphoglycerol + ddca  (cytosol)

186. Lysophospholipase L2 (2-acylglycerophosphoglycerol, n-C16:1), EC 3.1.1.5
   H2O + 2-Acyl-sn-glycero-3-phosphoglycerol hexadec-9-enoyl <=> H+ + Glycerophosphoglycerol + hexadecenoate  (cytosol)

187. Lysophospholipase L2 (2-acylglycerophosphoglycerol, n-C14:0), EC 3.1.1.5
   H2O + 2-Acyl-sn-glycero-3-phosphoglycerol tetradecanoyl <=> H+ + Glycerophosphoglycerol + Myristic acid  (cytosol)

188. fatty-acid--CoA ligase (hexadecenoate), peroxisomal, EC 6.2.1.3
   H+ + ATP + CoA + hexadecenoate => PPi + AMP + Hexadecenoyl-CoA  (cytosol)

189. fatty-acid--CoA ligase (octadecenoate), EC 6.2.1.3
   H+ + ATP + CoA + octadecenoate => PPi + AMP + Octadecenoyl-CoA  (cytosol)

190. Fatty acid oxidation (double bond on odd num. carbon), peroxisomal
   8 CoA + 8 H2O + 8 NAD + 7 O2 + Octadecenoyl-CoA => 8 H+ + 9 Acetyl-CoA + 8 NADH + 7 H2O2  (cytosol)
   Genes: unknown gene

191. Acetyl-CoA:maltose O-acetyltransferase, EC 2.3.1.79
   Acetyl-CoA + Maltose => CoA + Acetyl-maltose  (cytosol)
   KEGG R01556

192. Acetyl-CoA:carbon-dioxide ligase (ADP-forming), EC 6.4.1.2
   Acetyl-CoA + Carboxybiotin-carboxyl-carrier protein => Malonyl-CoA + Holo-[carboxylase]  (cytosol)
   KEGG R04386

193. biotin-carboxyl-carrier-protein:carbon-dioxide ligase (ADP-forming), EC 6.3.4.14
   ATP + H2CO3 + Holo-[carboxylase] <=> H+ + ADP + Phosphate + Carboxybiotin-carboxyl-carrier protein  (cytosol)
   KEGG R04385

194. rxn05938, EC 1.2.7.1
   H+ + CO2 + Acetyl-CoA + Reducedferredoxin <=> CoA + Pyruvate + Oxidizedferredoxin  (cytosol)

195. Galactitol transport via PEP:Pyr PTS
   Phosphoenolpyruvate [cytosol] + Dulcose [extracellular] <=> Pyruvate [cytosol] + Galactitol 1-phosphate [cytosol]

196. Glucose-phosphotransferase (PTS) system
   Phosphoenolpyruvate [cytosol] + D-Glucose [extracellular] <=> Pyruvate [cytosol] + D-glucose-6-phosphate [cytosol]

197. D-fructose transport via PEP:Pyr PTS
   Phosphoenolpyruvate [cytosol] + D-Fructose [extracellular] <=> Pyruvate [cytosol] + D-fructose-1-phosphate [cytosol]

198. salicin transport via PEP:Pyr PTS
   Phosphoenolpyruvate [cytosol] + Salicin [extracellular] <=> Pyruvate [cytosol] + Salicin-6P [cytosol]

199. mannitol transport via PEP:Pyr PTS
   Phosphoenolpyruvate [cytosol] + D-Mannitol [extracellular] <=> Pyruvate [cytosol] + D-mannitol-1-phosphate [cytosol]

200. D-sorbitol transport via PEP:Pyr PTS
   Phosphoenolpyruvate [cytosol] + Sorbitol [extracellular] <=> Pyruvate [cytosol] + Sorbitol 6-phosphate [cytosol]

201. Phosphoenolpyruvate:glycerone phosphotransferase, EC 2.7.1.121
   Phosphoenolpyruvate + Glycerone <=> Pyruvate + Glycerone-phosphate  (cytosol)
   KEGG R01012

202. D-glucosamine transport via PEP:Pyr PTS
   Phosphoenolpyruvate [cytosol] + GLUM [extracellular] <=> Pyruvate [cytosol] + D-Glucosamine phosphate [cytosol]

203. 2-Acetolactate pyruvate-lyase (carboxylating), EC 2.2.1.6
   ALCTT + TPP <=> Pyruvate + 2-Hydroxyethyl-ThPP  (cytosol)
   KEGG R03050

204. N-Acetyl-D-glucosamine transport via PEP:Pyr PTS
   Phosphoenolpyruvate [cytosol] + N-Acetyl-D-glucosamine [extracellular] <=> Pyruvate [cytosol] + N-Acetyl-D-glucosamine 6-phosphate [cytosol]

205. trehalose transport via PEP:Pyr PTS, EC 2.7.1.69
   Phosphoenolpyruvate [cytosol] + TRHL [extracellular] <=> Pyruvate [cytosol] + Trehalose 6-phosphate [cytosol]

206. D-mannose transport via PEP:Pyr PTS
   Phosphoenolpyruvate [cytosol] + D-Mannose [extracellular] <=> Pyruvate [cytosol] + D-mannose-6-phosphate [cytosol]

207. sucrose transport via PEP:Pyr PTS
   Phosphoenolpyruvate [cytosol] + Sucrose [extracellular] <=> Pyruvate [cytosol] + 6-Phosphosucrose [cytosol]

208. maltose transport via PEP:Pyr PTS
   Phosphoenolpyruvate [cytosol] + Maltose [extracellular] <=> Pyruvate [cytosol] + maltose-6-phosphate [cytosol]

209. arbutin transport via PEP:Pyr PTS
   Phosphoenolpyruvate [cytosol] + Ursin [extracellular] <=> Pyruvate [cytosol] + Arbutin-6P [cytosol]

210. D-Mannose-6-phosphate ketol-isomerase, EC 5.3.1.8
   D-mannose-6-phosphate <=> D-fructose-6-phosphate  (cytosol)
   KEGG R00772

211. D-Glucose-6-phosphate ketol-isomerase, EC 5.3.1.9
   D-glucose-6-phosphate <=> D-fructose-6-phosphate  (cytosol)
   KEGG R00771

212. ATP:D-fructose 6-phosphotransferase, EC 2.7.1.1
   ATP + D-Fructose <=> ADP + D-fructose-6-phosphate  (cytosol)
   KEGG R00760

213. (S)-2-Aceto-2-hydroxybutanoate pyruvate-lyase (carboxylating), EC 2.2.1.6
   2-Oxobutyrate + 2-Hydroxyethyl-ThPP <=> 2-Aceto-2-hydroxybutanoate + TPP  (cytosol)
   KEGG R04673

214. b-ketoacyl synthetase (n-C18:1), EC 2.3.1.41
   9 CoA + 8 CO2 + octadecenoate + 7 H2O + 15 NADP => 22 H+ + Acetyl-CoA + 15 NADPH + 8 Malonyl-CoA  (cytosol)
   Genes: unknown gene

215. 5-methyl-3-oxo-hexanoyl-ACP:NADP+ oxidoreductase, EC 1.1.1.0
   H+ + NADPH + 5-methyl-3-oxo-hexanoyl-ACP <=> NADP + 5-methyl-3-hydroxy-hexanoyl-ACP  (cytosol)

216. 5-methyl-3-hydroxy-hexanoyl-ACP hydro-lyase, EC 4.2.1.0
   5-methyl-3-hydroxy-hexanoyl-ACP => H2O + 5-methyl-trans-hex-2-enoyl-ACP  (cytosol)
   Genes: unknown gene

217. 5-methyl-trans-hex-2-enoyl-ACP:NAD+ oxidoreductase (A-specific), EC 1.3.1.0
   H+ + NADH + 5-methyl-trans-hex-2-enoyl-ACP => NAD + 5-methyl-hexanoyl-ACP  (cytosol)
   Genes: unknown gene

218. 5-methyl-hexanoyl-ACP:malonyl-[acyl-carrier-protein] C-acyltransferase (decarboxylating), EC 2.3.1.0
   H+ + Malonyl-acyl-carrierprotein- + 5-methyl-hexanoyl-ACP => CO2 + ACP + 7-methyl-3-oxo-octanoyl-ACP  (cytosol)

219. 7-methyl-3-oxo-octanoyl-ACP:NADP+ oxidoreductase, EC 1.1.1.0
   H+ + NADPH + 7-methyl-3-oxo-octanoyl-ACP <=> NADP + 7-methyl-3-hydroxy-octanoyl-ACP  (cytosol)

220. 7-methyl-3-hydroxy-octanoyl-ACP hydro-lyase, EC 4.2.1.0
   7-methyl-3-hydroxy-octanoyl-ACP => H2O + 7-methyl-trans-oct-2-enoyl-ACP  (cytosol)
   Genes: unknown gene

221. 7-methyl-trans-oct-2-enoyl-ACP:NAD+ oxidoreductase (A-specific), EC 1.3.1.0
   H+ + NADH + 7-methyl-trans-oct-2-enoyl-ACP => NAD + 7-methyl-octanoyl-ACP  (cytosol)
   Genes: unknown gene

222. 7-methyl-octanoyl-ACP:malonyl-[acyl-carrier-protein] C-acyltransferase (decarboxylating), EC 2.3.1.0
   H+ + Malonyl-acyl-carrierprotein- + 7-methyl-octanoyl-ACP => CO2 + ACP + 9-methyl-3-oxo-decanoyl-ACP  (cytosol)

223. 9-methyl-3-oxo-decanoyl-ACP:NADP+ oxidoreductase, EC 1.1.1.0
   H+ + NADPH + 9-methyl-3-oxo-decanoyl-ACP <=> NADP + 9-methyl-3-hydroxy-decanoyl-ACP  (cytosol)

224. 9-methyl-3-hydroxy-decanoyl-ACP hydro-lyase, EC 4.2.1.0
   9-methyl-3-hydroxy-decanoyl-ACP => H2O + 9-methyl-trans-dec-2-enoyl-ACP  (cytosol)
   Genes: unknown gene

225. 9-methyl-trans-dec-2-enoyl-ACP:NAD+ oxidoreductase (A-specific), EC 1.3.1.0
   H+ + NADH + 9-methyl-trans-dec-2-enoyl-ACP => NAD + 9-methyl-decanoyl-ACP  (cytosol)
   Genes: unknown gene

226. 9-methyl-decanoyl-ACP:malonyl-[acyl-carrier-protein] C-acyltransferase (decarboxylating), EC 2.3.1.0
   H+ + Malonyl-acyl-carrierprotein- + 9-methyl-decanoyl-ACP => CO2 + ACP + 11-methyl-3-oxo-dodecanoyl-ACP  (cytosol)

227. 11-methyl-3-oxo-dodecanoyl-ACP:NADP+ oxidoreductase, EC 1.1.1.0
   H+ + NADPH + 11-methyl-3-oxo-dodecanoyl-ACP <=> NADP + 11-methyl-3-hydroxy-dodecanoyl-ACP  (cytosol)

228. 11-methyl-3-hydroxy-dodecanoyl-ACP hydro-lyase, EC 4.2.1.0
   11-methyl-3-hydroxy-dodecanoyl-ACP => H2O + 11-methyl-trans-dodec-2-enoyl-ACP  (cytosol)
   Genes: unknown gene

229. 11-methyl-trans-dodec-2-enoyl-ACP:NAD+ oxidoreductase (A-specific), EC 1.3.1.0
   H+ + NADH + 11-methyl-trans-dodec-2-enoyl-ACP => NAD + 11-methyl-dodecanoyl-ACP  (cytosol)
   Genes: unknown gene

230. 11-methyl-dodecanoyl-ACP:malonyl-[acyl-carrier-protein] C-acyltransferase (decarboxylating), EC 2.3.1.0
   H+ + Malonyl-acyl-carrierprotein- + 11-methyl-dodecanoyl-ACP => CO2 + ACP + 13-methyl-3-oxo-tetra-decanoyl-ACP  (cytosol)

231. 13-methyl-3-oxo-tetra-decanoyl-ACP:NADP+ oxidoreductase, EC 1.1.1.0
   H+ + NADPH + 13-methyl-3-oxo-tetra-decanoyl-ACP <=> NADP + 13-methyl-3-hydroxy-tetra-decanoyl-ACP  (cytosol)

232. 13-methyl-3-hydroxy-tetra-decanoyl-ACP hydro-lyase, EC 4.2.1.0
   13-methyl-3-hydroxy-tetra-decanoyl-ACP => H2O + 13-methyl-trans-tetra-dec-2-enoyl-ACP  (cytosol)
   Genes: unknown gene

233. 13-methyl-trans-tetra-dec-2-enoyl-ACP:NAD+ oxidoreductase (A-specific), EC 1.3.1.0
   H+ + NADH + 13-methyl-trans-tetra-dec-2-enoyl-ACP => NAD + 13-methyl-tetra-decanoyl-ACP  (cytosol)
   Genes: unknown gene

234. 13-methyl-tetra-decanoyl-ACP:malonyl-[acyl-carrier-protein] C-acyltransferase (decarboxylating), EC 2.3.1.0
   H+ + Malonyl-acyl-carrierprotein- + 13-methyl-tetra-decanoyl-ACP => CO2 + ACP + 15-methyl-3-oxo-hexa-decanoyl-ACP  (cytosol)

235. 15-methyl-3-oxo-hexa-decanoyl-ACP:NADP+ oxidoreductase, EC 1.1.1.0
   H+ + NADPH + 15-methyl-3-oxo-hexa-decanoyl-ACP <=> NADP + 15-methyl-3-hydroxy-hexa-decanoyl-ACP  (cytosol)

236. 15-methyl-3-hydroxy-hexa-decanoyl-ACP hydro-lyase, EC 4.2.1.0
   15-methyl-3-hydroxy-hexa-decanoyl-ACP => H2O + 15-methyl-trans-hexa-dec-2-enoyl-ACP  (cytosol)
   Genes: unknown gene

237. 15-methyl-trans-hexa-dec-2-enoyl-ACP:NAD+ oxidoreductase (A-specific), EC 1.3.1.0
   H+ + NADH + 15-methyl-trans-hexa-dec-2-enoyl-ACP => NAD + 15-methyl-hexa-decanoyl-ACP  (cytosol)
   Genes: unknown gene

238. 1-octadec-7-enoyl-sn-glycerol 3-phosphate O-acyltransferase (n-C18:1), EC 2.3.1.51
   1-octadec-11-enoyl-sn-glycerol 3-phosphate + Octadecenoyl-ACP => ACP + 1,2-dioctadec-11-enoyl-sn-glycerol 3-phosphate  (cytosol)

239. CDP-diacylglycerol synthetase (n-C18:1), EC 2.7.7.41
   CTP + 1,2-dioctadec-11-enoyl-sn-glycerol 3-phosphate <=> PPi + CDP-1,2-dioctadec-11-enoylglycerol  (cytosol)

240. Phosphatidylserine syntase (n-C18:1), EC 2.7.8.8
   L-Serine + CDP-1,2-dioctadec-11-enoylglycerol => H+ + CMP + phosphatidylserine dioctadec-11-enoyl  (cytosol)

241. Phosphatidylserine decarboxylase (n-C18:1), EC 4.1.1.65
   2 H+ + phosphatidylserine dioctadec-11-enoyl <=> CO2 + phosphatidylethanolamine dioctadec-11-enoyl  (cytosol)

242. diacylglycerol kinase (n-C18:1), EC 2.7.1.107
   ATP + 1,2-Diacyl-sn-glycerol dioctadec-11-enoyl <=> ADP + 1,2-dioctadec-11-enoyl-sn-glycerol 3-phosphate  (cytosol)

243. 1-octadecanoyl-sn-glycerol 3-phosphate O-acyltransferase (n-C18:0), EC 2.3.1.51
   Octadecanoyl-ACP + 1-octadecanoyl-sn-glycerol 3-phosphate => ACP + 1,2-dioctadecanoyl-sn-glycerol 3-phosphate  (cytosol)

244. 1-hexadecanoyl-sn-glycerol 3-phosphate O-acyltransferase (n-C16:0), EC 2.3.1.51
   1-hexadecanoyl-sn-glycerol 3-phosphate + Palmitoyl-ACP => ACP + 1,2-dihexadecanoyl-sn-glycerol 3-phosphate  (cytosol)

245. 4-methyl-3-oxo-pentanoyl-ACP:NADP+ oxidoreductase, EC 1.1.1.0
   H+ + NADPH + 4-methyl-3-oxo-pentanoyl-ACP <=> NADP + 4-methyl-3-hydroxy-pentanoyl-ACP  (cytosol)

246. aminopeptidase
   H+ + H2O + met-L-ala-L <=> L-Methionine + L-Alanine  (cytosol)

247. aminopeptidase
   H2O + ala-L-Thr-L <=> L-Alanine + L-Threonine  (cytosol)

248. aminopeptidase
   H2O + ala-L-glu-L <=> L-Alanine + L-Glutamate  (cytosol)

249. GLUt4i
   Na+ [extracellular] + L-Glutamate [extracellular] <=> Na+ [cytosol] + L-Glutamate [cytosol]

250. GLUt2
   H+ [extracellular] + L-Glutamate [extracellular] <=> H+ [cytosol] + L-Glutamate [cytosol]

251. aminopeptidase
   H2O + gly-glu-L <=> L-Glutamate + Glycine  (cytosol)

252. 4-Hydroxy-L-glutamate:2-oxoglutarate aminotransferase, EC 2.6.1.1
   2-Oxoglutarate + 4-Hydroxy-L-glutamate <=> L-Glutamate + 4-Hydroxy-2-oxoglutarate  (cytosol)
   KEGG R03266

253. 10-Formyltetrahydrofolate:L-glutamate ligase (ADP-forming), EC 6.3.2.12
   ATP + L-Glutamate + 10-Formyltetrahydrofolate => H+ + ADP + Phosphate + 10-Formyl-THF-L-glutamate  (cytosol)
   KEGG R01654

254. aminopeptidase, EC 3.4.13.18
   H2O + gly-asp-L <=> L-Aspartate + Glycine  (cytosol)

255. Gly-Cys aminopeptidase, EC 3.4.11.2
   H2O + Gly-Cys <=> Glycine + L-Cysteine  (cytosol)

256. aminopeptidase
   H2O + gly-asn-L <=> Glycine + L-Asparagine  (cytosol)

257. Gly-Leu aminopeptidase, EC 3.4.11.2
   H2O + Gly-Leu <=> Glycine + L-Leucine  (cytosol)

258. aminopeptidase, EC 3.4.13.18
   H2O + L-alanylglycine <=> L-Alanine + Glycine  (cytosol)

259. aminopeptidase, EC 3.4.13.18
   H2O + Gly-Gln <=> Glycine + L-Glutamine  (cytosol)

260. Gly-Phe aminopeptidase, EC 3.4.11.2
   H2O + Gly-Phe <=> Glycine + L-Phenylalanine  (cytosol)

261. Gly-Try aminopeptidase, EC 3.4.11.2
   H2O + Gly-Tyr <=> Glycine + L-Tyrosine  (cytosol)

262. glycine reversible transport via sodium symport
   Na+ [extracellular] + Glycine [extracellular] <=> Na+ [cytosol] + Glycine [cytosol]

263. aminopeptidase, EC 3.4.13.18
   H2O + Gly-Met <=> L-Methionine + Glycine  (cytosol)

264. thiazole phosphate synthesis
   ATP + 1-deoxy-D-xylulose5-phosphate + L-Cysteine + L-Tyrosine => PPi + CO2 + H2O + L-Alanine + 4-Hydroxy-benzylalcohol + AMP + 4-Methyl-5--2-phosphoethyl-thiazole  (cytosol)

265. aminopeptidase, EC 3.4.13.18
   H2O + ala-L-asp-L <=> L-Alanine + L-Aspartate  (cytosol)

266. aminopeptidase, EC 3.4.13.18
   H2O + Ala-His <=> L-Alanine + L-Histidine  (cytosol)

267. aminopeptidase, EC 3.4.13.18
   H2O + Ala-Gln <=> L-Alanine + L-Glutamine  (cytosol)

268. rxn05144
   Glyceraldehyde3-phosphate + L-Glutamine + D-Ribulose5-phosphate => 2 H+ + 3 H2O + Pyridoxal phosphate + Phosphate + L-Glutamate  (cytosol)

269. 4-hydroxy-benzyl-alcohol dehydrogenase
   NAD + 4-Hydroxy-benzylalcohol => H+ + NADH + p-Hydroxybenzaldehyde  (cytosol)
   Genes: unknown gene

270. Deoxyribose transport via ABC system, EC 3.6.3.17
   ATP [cytosol] + H2O [cytosol] + Thyminose [extracellular] => H+ [cytosol] + ADP [cytosol] + Phosphate [cytosol] + Thyminose [cytosol]

271. Lactose galactohydrolase, EC 3.2.1.108
   H2O + LACT <=> D-Glucose + Galactose  (cytosol)
   KEGG R01100

272. Amylomaltase (maltotriose), EC 2.4.1.25
   Maltose + Amylotriose <=> D-Glucose + Maltotetraose  (cytosol)

273. Amylomaltase (maltohexaose), EC 2.4.1.25
   Maltose + Maltohexaose <=> D-Glucose + Maltoheptaose  (cytosol)

274. Amylomaltase (maltotetraose), EC 2.4.1.25
   Maltose + Maltotetraose <=> D-Glucose + Maltopentaose  (cytosol)

275. beta-glucosidase (methyl-alpha-D-glucoside), EC 3.2.1.21
   H2O + alpha-Methyl-D-glucoside <=> D-Glucose + Methanol  (cytosol)

276. Amylomaltase (maltopentaose), EC 2.4.1.25
   Maltose + Maltopentaose <=> D-Glucose + Maltohexaose  (cytosol)

277. beta-glucosidase, EC 3.2.1.21
   H2O + beta-Methylglucoside <=> D-Glucose + Methanol  (cytosol)

278. NAD(P) transhydrogenase, EC 1.6.1.1
   NADP [cytosol] + 2 H+ [extracellular] + NADH [cytosol] <=> 2 H+ [cytosol] + NADPH [cytosol] + NAD [cytosol]

279. L-methionine R-oxide transport via ABC system
   ATP [cytosol] + H2O [cytosol] + L-methionine R-oxide [extracellular] => H+ [cytosol] + ADP [cytosol] + Phosphate [cytosol] + L-methionine R-oxide [cytosol]

280. NCAIR synthetase and NCAIR mutase
   ATP + AIR + H2CO3 => H+ + ADP + Phosphate + 5'-Phosphoribosyl-4-carboxy-5-aminoimidazole  (cytosol)

281. INSt2r
   H+ [extracellular] + Inosine [extracellular] <=> H+ [cytosol] + Inosine [cytosol]

282. methanesulfonate transport via ABC system
   ATP [cytosol] + H2O [cytosol] + methanesulfonate [extracellular] => H+ [cytosol] + ADP [cytosol] + Phosphate [cytosol] + methanesulfonate [cytosol]

283. 3-Oxooctodecanoyl-ACP:malonyl-[acyl-carrier-protein] C-acyltransferase (decarboxylating), EC 2.3.1.0
   H+ + hexadecanoyl-acp + Malonyl-acyl-carrierprotein- => CO2 + ACP + 3-Oxooctodecanoyl-ACP  (cytosol)

284. 3-Hydroxyoctodecanoyl-ACP:NADP+ oxidoreductase, EC 1.1.1.0
   H+ + NADPH + 3-Oxooctodecanoyl-ACP <=> NADP + 3-Hydroxyoctodecanoyl-ACP  (cytosol)

285. Sulfate-ABC transport, EC 3.6.3.25
   ATP [cytosol] + H2O [cytosol] + Sulfate [extracellular] => H+ [cytosol] + ADP [cytosol] + Phosphate [cytosol] + Sulfate [cytosol]

286. sulfate transport in via proton symport, EC 2.A.53.-.-
   H+ [extracellular] + Sulfate [extracellular] <=> H+ [cytosol] + Sulfate [cytosol]

287. fumarate transport in/out via proton symport, EC 2.A.56.-.-
   H+ [extracellular] + Fumarate [extracellular] <=> H+ [cytosol] + Fumarate [cytosol]

288. fumarate reductase, EC 1.3.99.1
   Fumarate + Menaquinol 8 <=> Succinate + Menaquinone 8  (cytosol)

289. succinate transporter in/out via proton symport, EC 2.A.56.-.-
   H+ [extracellular] + Succinate [extracellular] <=> H+ [cytosol] + Succinate [cytosol]

290. fumarate reductase, EC 1.3.99.1
   Fumarate + 2-Demethylmenaquinol 8 <=> Succinate + 2-Demethylmenaquinone 8  (cytosol)

291. succinate dehydrogenase (irreversible), EC 1.3.5.1
   Succinate + Ubiquinone-8 <=> Fumarate + Ubiquinol-8  (cytosol)